# Metabolic pathways - Salvia splendens (scarlet sage) (part 3 of 15)
KEGG pathway sspl01100
Organism: Salvia splendens (scarlet sage) (Eukaryotes > Plants > Eudicots > Mint family)
The steps and any description are KEGG's general ones. This genome's genes are matched to them by orthology.

Photorespiration (module M00532, complete in this genome):
Step 3: Glycolate + Oxygen <=> Glyoxylate + Hydrogen peroxide (R00475, EC 1.1.3.15). Catalysed by (S)-2-hydroxy-acid oxidase: 121755817, 121759609, 121783174, 121785491, 121802159, 121810087.
Step 4: Hydrogen peroxide => Oxygen. 2 Hydrogen peroxide <=> Oxygen + 2 H2O (R00009, EC 1.11.1.6). Catalysed by catalase: 121755011, 121762718, 121765875, 121792893, 121803675, 121807921.
Step 5: From the product of step 3: Glyoxylate + L-Glutamate <=> 2-Oxoglutarate + Glycine. Glycine + 2-Oxoglutarate <=> Glyoxylate + L-Glutamate (R00372, EC 2.6.1.4, 2.6.1.44). Catalysed by alanine-glyoxylate transaminase / (R)-3-amino-2-methylpropionate-pyruvate transaminase: 121742206, 121745175, 121745899, 121775811, 121787183, 121806484; alanine-glyoxylate transaminase / serine-glyoxylate transaminase / serine-pyruvate transaminase: 121747953, 121751569, 121762328, 121796957; glutamate--glyoxylate aminotransferase: 121768294, 121768295, 121771524, 121771525.
* Alternative to step 5: Glyoxylate <=> Glycine. L-Alanine + Glyoxylate <=> Pyruvate + Glycine (R00369, EC 2.6.1.44). Catalysed by alanine-glyoxylate transaminase / (R)-3-amino-2-methylpropionate-pyruvate transaminase: 121742206, 121745175, 121745899, 121775811, 121787183, 121806484; alanine-glyoxylate transaminase / serine-glyoxylate transaminase / serine-pyruvate transaminase: 121747953, 121751569, 121762328, 121796957; glutamate--glyoxylate aminotransferase: 121768294, 121768295, 121771524, 121771525.
Step 6: Glycine <=> L-Serine. 5,10-Methylenetetrahydrofolate + Glycine + H2O <=> Tetrahydrofolate + L-Serine (R00945, EC 2.1.2.1). Catalysed by glycine hydroxymethyltransferase: 121742066, 121745007, 121751989, 121753867, 121773290, 121777700, 121779867, 121782507, 121784750, 121792776, 121796104, 121799846, 121802117, 121808023.
Step 7: L-Serine + Glyoxylate <=> Hydroxypyruvate + Glycine (R00588, EC 2.6.1.45). Catalysed by alanine-glyoxylate transaminase / serine-glyoxylate transaminase / serine-pyruvate transaminase: 121747953, 121751569, 121762328, 121796957.
Step 8: Hydroxypyruvate <=> D-Glycerate. D-Glycerate + NAD+ <=> Hydroxypyruvate + NADH + H+ (R01388, EC 1.1.1.29, 1.1.1.81). Catalysed by glycerate dehydrogenase: 121788618, 121804542, 121808168; glyoxylate/hydroxypyruvate reductase: 121762461, HPR3 (121793421), 121795123, 121795124. Alternatively: D-Glycerate + NADP+ <=> Hydroxypyruvate + NADPH + H+ (R01392, EC 1.1.1.79, 1.1.1.81). Catalysed by glyoxylate/hydroxypyruvate reductase: 121762461, HPR3, 121795123, 121795124; glyoxylate/succinic semialdehyde reductase: 121741852, 121744532, 121780257, 121783071.
Step 9: D-Glycerate <=> 3-Phospho-D-glycerate. ATP + D-Glycerate <=> ADP + 3-Phospho-D-glycerate (R01514, EC 2.7.1.31). Catalysed by D-glycerate 3-kinase: 121805983, 121808415.
Step 10: From the product of step 7: Glycine <=> Ammonia. Glycine + Tetrahydrofolate + NAD+ <=> 5,10-Methylenetetrahydrofolate + Ammonia + CO2 + NADH + H+ (R01221, EC 1.4.1.27). Catalysed by glycine cleavage system P protein (glycine dehydrogenase): 121742170, 121745096, 121804849; dihydrolipoyl dehydrogenase: 121749036, 121767638, 121768138, 121771820, 121771955, 121792318, 121796082, 121799806, 121801228, 121801853, 121807320; glycine cleavage system T protein (aminomethyltransferase): 121773887, 121776590, 121810708; glycine cleavage system H protein: 121767101, 121773486, 121775983, 121778509, 121780928, 121783864, 121787478, 121788692, 121791110, 121791285.

Histidine biosynthesis, PRPP => histidine (module M00026, complete in this genome):
Step 1: 5-Phospho-alpha-D-ribose 1-diphosphate <=> 1-(5-Phospho-D-ribosyl)-ATP. 1-(5-Phospho-D-ribosyl)-ATP + Diphosphate <=> ATP + 5-Phospho-alpha-D-ribose 1-diphosphate (R01071, EC 2.4.2.17). Catalysed by ATP phosphoribosyltransferase: 121749334, 121792346.
Step 2: 1-(5-Phospho-D-ribosyl)-ATP <=> Phosphoribosyl-AMP. 1-(5-Phospho-D-ribosyl)-ATP + H2O <=> Phosphoribosyl-AMP + Diphosphate (R04035, EC 3.6.1.31). Catalysed by phosphoribosyl-AMP cyclohydrolase / phosphoribosyl-ATP pyrophosphohydrolase: 121794985, 121800288.
Step 3: Phosphoribosyl-AMP <=> 5-(5-Phospho-D-ribosylaminoformimino)-1-(5-phosphoribosyl)-imidazole-4-carboxamide. Phosphoribosyl-AMP + H2O <=> 5-(5-Phospho-D-ribosylaminoformimino)-1-(5-phosphoribosyl)-imidazole-4-carboxamide (R04037, EC 3.5.4.19). Catalysed by phosphoribosyl-AMP cyclohydrolase / phosphoribosyl-ATP pyrophosphohydrolase: 121794985, 121800288.
Step 4: 5-(5-Phospho-D-ribosylaminoformimino)-1-(5-phosphoribosyl)-imidazole-4-carboxamide <=> N-(5'-Phospho-D-1'-ribulosylformimino)-5-amino-1-(5''-phospho-D-ribosyl)-4-imidazolecarboxamide (R04640, EC 5.3.1.16). Catalysed by phosphoribosylformimino-5-aminoimidazole carboxamide ribotide isomerase: APG10 (121798649).
Step 5: N-(5'-Phospho-D-1'-ribulosylformimino)-5-amino-1-(5''-phospho-D-ribosyl)-4-imidazolecarboxamide <=> D-erythro-1-(Imidazol-4-yl)glycerol 3-phosphate. N-(5'-Phospho-D-1'-ribulosylformimino)-5-amino-1-(5''-phospho-D-ribosyl)-4-imidazolecarboxamide + L-Glutamine <=> D-erythro-1-(Imidazol-4-yl)glycerol 3-phosphate + 1-(5'-Phosphoribosyl)-5-amino-4-imidazolecarboxamide + L-Glutamate (R04558, EC 4.3.2.10). Catalysed by imidazole glycerol-phosphate synthase: AT-HF (121774928).
Step 6: D-erythro-1-(Imidazol-4-yl)glycerol 3-phosphate <=> 3-(Imidazol-4-yl)-2-oxopropyl phosphate. D-erythro-1-(Imidazol-4-yl)glycerol 3-phosphate <=> 3-(Imidazol-4-yl)-2-oxopropyl phosphate + H2O (R03457, EC 4.2.1.19). Catalysed by imidazoleglycerol-phosphate dehydratase: 121777694, 121805674, 121809963.
Step 7: 3-(Imidazol-4-yl)-2-oxopropyl phosphate <=> L-Histidinol phosphate. L-Histidinol phosphate + 2-Oxoglutarate <=> 3-(Imidazol-4-yl)-2-oxopropyl phosphate + L-Glutamate (R03243, EC 2.6.1.9). Catalysed by histidinol-phosphate aminotransferase: 121797157, 121801341.
Step 8: L-Histidinol phosphate <=> L-Histidinol. L-Histidinol phosphate + H2O <=> L-Histidinol + Orthophosphate (R03013, EC 3.1.3.15). Catalysed by inositol-phosphate phosphatase / L-galactose 1-phosphate phosphatase / histidinol-phosphatase: 121749700, 121753114.
Step 9: L-Histidinol <=> L-Histidinal. L-Histidinol + NAD+ <=> L-Histidinal + NADH + H+ (R03012, EC 1.1.1.23). Catalysed by histidinol dehydrogenase: 121805884, 121806782.
Step 10: L-Histidinal <=> L-Histidine. L-Histidinal + H2O + NAD+ <=> L-Histidine + NADH + H+ (R01163, EC 1.1.1.23). Catalysed by histidinol dehydrogenase: 121805884, 121806782.

De novo purine biosynthesis, PRPP + glutamine => IMP (module M00048, complete in this genome):
Step 1: 5-Phospho-alpha-D-ribose 1-diphosphate + L-Glutamine <=> 5-Phosphoribosylamine. 5-Phosphoribosylamine + Diphosphate + L-Glutamate <=> L-Glutamine + 5-Phospho-alpha-D-ribose 1-diphosphate + H2O (R01072, EC 2.4.2.14). Catalysed by amidophosphoribosyltransferase: 121747719, 121747973, 121752041, 121787926.
Step 2: 5-Phosphoribosylamine <=> 5'-Phosphoribosylglycinamide. ATP + 5-Phosphoribosylamine + Glycine <=> ADP + Orthophosphate + 5'-Phosphoribosylglycinamide (R04144, EC 6.3.4.13). Catalysed by phosphoribosylamine---glycine ligase: 121797187, 121801263.
Step 3: 5'-Phosphoribosylglycinamide <=> 5'-Phosphoribosyl-N-formylglycinamide. 10-Formyltetrahydrofolate + 5'-Phosphoribosylglycinamide <=> Tetrahydrofolate + 5'-Phosphoribosyl-N-formylglycinamide (R04325, EC 2.1.2.2). Catalysed by phosphoribosylglycinamide formyltransferase: 121746854, 121785808.
Step 4: 5'-Phosphoribosyl-N-formylglycinamide <=> 2-(Formamido)-N1-(5'-phosphoribosyl)acetamidine. ATP + 5'-Phosphoribosyl-N-formylglycinamide + L-Glutamine + H2O <=> ADP + Orthophosphate + 2-(Formamido)-N1-(5'-phosphoribosyl)acetamidine + L-Glutamate (R04463, EC 6.3.5.3). Catalysed by phosphoribosylformylglycinamidine synthase: 121761171, 121765448.
Step 5: 2-(Formamido)-N1-(5'-phosphoribosyl)acetamidine <=> Aminoimidazole ribotide. ATP + 2-(Formamido)-N1-(5'-phosphoribosyl)acetamidine <=> ADP + Orthophosphate + Aminoimidazole ribotide (R04208, EC 6.3.3.1). Catalysed by phosphoribosylformylglycinamidine cyclo-ligase: 121762620, 121765776.
Step 6: Aminoimidazole ribotide <=> 5-Carboxyamino-1-(5-phospho-D-ribosyl)imidazole. Reaction R07404. No gene is listed for this step.
Step 7: 5-Carboxyamino-1-(5-phospho-D-ribosyl)imidazole <=> 1-(5-Phospho-D-ribosyl)-5-amino-4-imidazolecarboxylate. Reaction R07405. No gene is listed for this step.
* Alternative to steps 6-7: Aminoimidazole ribotide <=> 1-(5-Phospho-D-ribosyl)-5-amino-4-imidazolecarboxylate. 1-(5-Phospho-D-ribosyl)-5-amino-4-imidazolecarboxylate <=> Aminoimidazole ribotide + CO2 (R04209, EC 4.1.1.21). Catalysed by phosphoribosylaminoimidazole carboxylase: 121747796, 121787463.
Step 8: 1-(5-Phospho-D-ribosyl)-5-amino-4-imidazolecarboxylate <=> 1-(5'-Phosphoribosyl)-5-amino-4-(N-succinocarboxamide)-imidazole. ATP + 1-(5-Phospho-D-ribosyl)-5-amino-4-imidazolecarboxylate + L-Aspartate <=> ADP + Orthophosphate + 1-(5'-Phosphoribosyl)-5-amino-4-(N-succinocarboxamide)-imidazole (R04591, EC 6.3.2.6). Catalysed by phosphoribosylaminoimidazole-succinocarboxamide synthase: 121769363, 121769769, 121775567.
Step 9: 1-(5'-Phosphoribosyl)-5-amino-4-(N-succinocarboxamide)-imidazole <=> 1-(5'-Phosphoribosyl)-5-amino-4-imidazolecarboxamide. 1-(5'-Phosphoribosyl)-5-amino-4-(N-succinocarboxamide)-imidazole <=> Fumarate + 1-(5'-Phosphoribosyl)-5-amino-4-imidazolecarboxamide (R04559, EC 4.3.2.2). Catalysed by adenylosuccinate lyase: 121769248, 121770532, 121790005.
Step 10: 1-(5'-Phosphoribosyl)-5-amino-4-imidazolecarboxamide <=> 1-(5'-Phosphoribosyl)-5-formamido-4-imidazolecarboxamide. 10-Formyltetrahydrofolate + 1-(5'-Phosphoribosyl)-5-amino-4-imidazolecarboxamide <=> Tetrahydrofolate + 1-(5'-Phosphoribosyl)-5-formamido-4-imidazolecarboxamide (R04560, EC 2.1.2.3). Catalysed by phosphoribosylaminoimidazolecarboxamide formyltransferase / IMP cyclohydrolase: 121752211, 121784983.
Step 11: 1-(5'-Phosphoribosyl)-5-formamido-4-imidazolecarboxamide <=> IMP. IMP + H2O <=> 1-(5'-Phosphoribosyl)-5-formamido-4-imidazolecarboxamide (R01127, EC 3.5.4.10). Catalysed by phosphoribosylaminoimidazolecarboxamide formyltransferase / IMP cyclohydrolase: 121752211, 121784983.

Methionine salvage pathway (module M00034, complete in this genome):
Step 1: L-Methionine <=> S-Adenosyl-L-methionine. Orthophosphate + Diphosphate + S-Adenosyl-L-methionine <=> ATP + L-Methionine + H2O (R00177, EC 2.5.1.6). Catalysed by S-adenosylmethionine synthetase: 121748341, 121752082, 121754172, 121754297, 121762619, 121765028, 121795483, 121795484, 121799024, 121799029.
Step 2: S-Adenosyl-L-methionine <=> S-Adenosylmethioninamine. S-Adenosyl-L-methionine + H+ <=> S-Adenosylmethioninamine + CO2 (R00178, EC 4.1.1.50). Catalysed by S-adenosylmethionine decarboxylase: 121767780, 121769098, 121769800, 121769949, 121771113, 121786488, 121794936, 121795929, 121797081, 121798306, 121801168.
Step 3: S-Adenosylmethioninamine <=> 5'-Methylthioadenosine. S-Adenosylmethioninamine + Putrescine <=> 5'-Methylthioadenosine + Spermidine (R01920, EC 2.5.1.16). Catalysed by spermidine synthase: 121766528, 121778591, 121781074, 121794742, 121801286, 121806684.
Step 4: 5'-Methylthioadenosine <=> 5-Methylthio-D-ribose. 5'-Methylthioadenosine + H2O <=> Adenine + 5-Methylthio-D-ribose (R01401, EC 3.2.2.16). Catalysed by 5'-methylthioadenosine nucleosidase: 121762291, 121765485.
Step 5: 5-Methylthio-D-ribose <=> S-Methyl-5-thio-D-ribose 1-phosphate. ATP + 5-Methylthio-D-ribose <=> ADP + S-Methyl-5-thio-D-ribose 1-phosphate (R04143, EC 2.7.1.100). Catalysed by 5-methylthioribose kinase: 121742240, 121760983.
Step 6: S-Methyl-5-thio-D-ribose 1-phosphate <=> S-Methyl-5-thio-D-ribulose 1-phosphate (R04420, EC 5.3.1.23). Catalysed by methylthioribose-1-phosphate isomerase: 121805303, 121810040.
Step 7: S-Methyl-5-thio-D-ribulose 1-phosphate <=> 2,3-Diketo-5-methylthiopentyl-1-phosphate. S-Methyl-5-thio-D-ribulose 1-phosphate <=> 2,3-Diketo-5-methylthiopentyl-1-phosphate + H2O (R07392, EC 4.2.1.109). Catalysed by methylthioribulose 1-phosphate dehydratase / enolase-phosphatase E1: 121767549, 121771799, 121802280, 121806324.
Step 8: 2,3-Diketo-5-methylthiopentyl-1-phosphate <=> 2-Hydroxy-3-keto-5-methylthiopentenyl-1-phosphate. Reaction R07393. No gene is listed for this step.
Step 9: 2-Hydroxy-3-keto-5-methylthiopentenyl-1-phosphate <=> 1,2-Dihydroxy-5-(methylthio)pent-1-en-3-one. Reaction R07394. No gene is listed for this step.
* Alternative to steps 8-9: 2,3-Diketo-5-methylthiopentyl-1-phosphate <=> 1,2-Dihydroxy-5-(methylthio)pent-1-en-3-one. 2,3-Diketo-5-methylthiopentyl-1-phosphate + H2O <=> 1,2-Dihydroxy-5-(methylthio)pent-1-en-3-one + Orthophosphate (R07395, EC 3.1.3.77). Catalysed by methylthioribulose 1-phosphate dehydratase / enolase-phosphatase E1: 121767549, 121771799, 121802280, 121806324.
Step 10: 1,2-Dihydroxy-5-(methylthio)pent-1-en-3-one <=> 4-Methylthio-2-oxobutanoic acid. 1,2-Dihydroxy-5-(methylthio)pent-1-en-3-one + Oxygen <=> 4-Methylthio-2-oxobutanoic acid + Formate (R07364, EC 1.13.11.54). Catalysed by 1,2-dihydroxy-3-keto-5-methylthiopentene dioxygenase: 121759559, 121759569, 121782944, 121784870, 121794118.
Step 11: 4-Methylthio-2-oxobutanoic acid => L-Methionine. 4-Methylthio-2-oxobutanoic acid + L-Glutamate <=> L-Methionine + 2-Oxoglutarate (R07396, EC 2.6.1.5). Catalysed by tyrosine aminotransferase: 121740889, 121756020, 121756428, 121758245, 121772289, 121805018, 121808555, 121810483, 121810810. Alternatively: L-Glutamine + 4-Methylthio-2-oxobutanoic acid <=> 2-Oxoglutaramate + L-Methionine (R12507, EC 2.6.1.117). Catalysed by L-glutamine---4-(methylsulfanyl)-2-oxobutanoate aminotransferase: 121780199, 121782605, 121803600.

Heme biosynthesis, plants and bacteria, glutamate => heme (module M00121, complete in this genome):
Step 1: L-Glutamate <=> L-Glutamyl-tRNA(Glu). tRNA(Glu) + L-Glutamate + ATP <=> L-Glutamyl-tRNA(Glu) + Diphosphate + AMP (R05578, EC 6.1.1.17). Catalysed by glutamyl-tRNA synthetase: 121747850, 121750163, 121753653, 121759533, 121768460.
Step 2: L-Glutamyl-tRNA(Glu) <=> (S)-4-Amino-5-oxopentanoate. L-Glutamyl-tRNA(Glu) + NADPH + H+ <=> (S)-4-Amino-5-oxopentanoate + tRNA(Glu) + NADP+ (R04109, EC 1.2.1.70). Catalysed by glutamyl-tRNA reductase: 121753675, 121754139, 121758954, 121758981, 121803047, 121805191, 121805682.
Step 3: (S)-4-Amino-5-oxopentanoate <=> 5-Aminolevulinate. 5-Aminolevulinate <=> (S)-4-Amino-5-oxopentanoate (R02272, EC 5.4.3.8). Catalysed by glutamate-1-semialdehyde 2,1-aminomutase: 121755907, 121758292.
Step 4: 5-Aminolevulinate <=> Porphobilinogen. 2 5-Aminolevulinate <=> Porphobilinogen + 2 H2O (R00036, EC 4.2.1.24). Catalysed by porphobilinogen synthase: 121780304, 121780889, 121786160, 121795085.
Step 5: Porphobilinogen <=> Hydroxymethylbilane. 4 Porphobilinogen + H2O <=> Hydroxymethylbilane + 4 Ammonia (R00084, EC 2.5.1.61). Catalysed by hydroxymethylbilane synthase: 121742403, 121756244, 121759381.
Step 6: Hydroxymethylbilane <=> Uroporphyrinogen III. Hydroxymethylbilane <=> Uroporphyrinogen III + H2O (R03165, EC 4.2.1.75). Catalysed by uroporphyrinogen-III synthase: 121792131, 121792709.
Step 7: Uroporphyrinogen III <=> Coproporphyrinogen III. Uroporphyrinogen III <=> Coproporphyrinogen III + 4 CO2 (R03197, EC 4.1.1.37). Catalysed by uroporphyrinogen decarboxylase: 121802328, 121802758, 121808581, 121809678, 121809928.
Step 8: Coproporphyrinogen III <=> Protoporphyrinogen IX. Coproporphyrinogen III + Oxygen <=> Protoporphyrinogen IX + 2 CO2 + 2 H2O (R03220, EC 1.3.3.3). Catalysed by coproporphyrinogen III oxidase: 121775121, 121777378.
Step 9: Protoporphyrinogen IX <=> Protoporphyrin. Protoporphyrinogen IX + 3 Oxygen <=> Protoporphyrin + 3 Hydrogen peroxide (R03222, EC 1.3.3.4). Catalysed by protoporphyrinogen/coproporphyrinogen III oxidase: 121748798, 121750165, 121791519, 121809068.
Step 10: Protoporphyrin <=> Heme. Protoporphyrin + Fe2+ <=> Heme + 2 H+ (R00310, EC 4.98.1.1). Catalysed by protoporphyrin/coproporphyrin ferrochelatase: 121752995, 121768374, 121771611, 121785367, 121811063.

Phylloquinone biosynthesis, chorismate (+ phytyl-PP) => phylloquinol (module M00932, complete in this genome):
Step 1: Chorismate <=> Isochorismate (R01717, EC 5.4.4.2). Catalysed by menaquinone-specific isochorismate synthase: 121747119, 121760216, 121765087; isochorismate synthase / 2-succinyl-5-enolpyruvyl-6-hydroxy-3-cyclohexene-1-carboxylate synthase / 2-succinyl-6-hydroxy-2,4-cyclohexadiene-1-carboxylate synthase / o-succinylbenzoate synthase: PHYLLO (121794928).
Step 2: Isochorismate <=> 2-Succinyl-5-enolpyruvyl-6-hydroxy-3-cyclohexene-1-carboxylate. Isochorismate + 2-Oxoglutarate <=> 2-Succinyl-5-enolpyruvyl-6-hydroxy-3-cyclohexene-1-carboxylate + CO2 (R08165, EC 2.2.1.9). Catalysed by isochorismate synthase / 2-succinyl-5-enolpyruvyl-6-hydroxy-3-cyclohexene-1-carboxylate synthase / 2-succinyl-6-hydroxy-2,4-cyclohexadiene-1-carboxylate synthase / o-succinylbenzoate synthase: PHYLLO.
Step 3: 2-Succinyl-5-enolpyruvyl-6-hydroxy-3-cyclohexene-1-carboxylate <=> (1R,6R)-6-Hydroxy-2-succinylcyclohexa-2,4-diene-1-carboxylate. 2-Succinyl-5-enolpyruvyl-6-hydroxy-3-cyclohexene-1-carboxylate <=> (1R,6R)-6-Hydroxy-2-succinylcyclohexa-2,4-diene-1-carboxylate + Pyruvate (R08166, EC 4.2.99.20). Catalysed by isochorismate synthase / 2-succinyl-5-enolpyruvyl-6-hydroxy-3-cyclohexene-1-carboxylate synthase / 2-succinyl-6-hydroxy-2,4-cyclohexadiene-1-carboxylate synthase / o-succinylbenzoate synthase: PHYLLO.
Step 4: (1R,6R)-6-Hydroxy-2-succinylcyclohexa-2,4-diene-1-carboxylate <=> 2-Succinylbenzoate. 2-Succinylbenzoate + H2O <=> (1R,6R)-6-Hydroxy-2-succinylcyclohexa-2,4-diene-1-carboxylate (R04031, EC 4.2.1.113). Catalysed by isochorismate synthase / 2-succinyl-5-enolpyruvyl-6-hydroxy-3-cyclohexene-1-carboxylate synthase / 2-succinyl-6-hydroxy-2,4-cyclohexadiene-1-carboxylate synthase / o-succinylbenzoate synthase: PHYLLO.
Step 5: 2-Succinylbenzoate <=> 2-Succinylbenzoyl-CoA. ATP + 2-Succinylbenzoate + CoA <=> AMP + Diphosphate + 2-Succinylbenzoyl-CoA (R04030, EC 6.2.1.26). Catalysed by o-succinylbenzoate---CoA ligase: AAE14 (121785801).
Step 6: 2-Succinylbenzoyl-CoA <=> 1,4-Dihydroxy-2-naphthoyl-CoA. 2-Succinylbenzoyl-CoA <=> 1,4-Dihydroxy-2-naphthoyl-CoA + H2O (R07263, EC 4.1.3.36). Catalysed by naphthoate synthase: 121755527, 121769832, 121793768, 121799383.
Step 7: 1,4-Dihydroxy-2-naphthoyl-CoA <=> 1,4-Dihydroxy-2-naphthoate. 1,4-Dihydroxy-2-naphthoyl-CoA + H2O <=> 1,4-Dihydroxy-2-naphthoate + CoA (R07262, EC 3.1.2.28). Catalysed by 1,4-dihydroxy-2-naphthoyl-CoA hydrolase: 121751628, 121794294, 121801281.
Step 8: 1,4-Dihydroxy-2-naphthoate <=> 2-Carboxy-1,4-naphthoquinone. Reaction R12254. No gene is listed for this step.
Step 9: 2-Carboxy-1,4-naphthoquinone + Phytyl diphosphate <=> 2-Phytyl-1,4-naphthoquinone. Phytyl diphosphate + 2-Carboxy-1,4-naphthoquinone <=> 2-Phytyl-1,4-naphthoquinone + Diphosphate + CO2 (R12255, EC 2.5.1.130). Catalysed by 2-carboxy-1,4-naphthoquinone phytyltransferase: 121756174, 121757289.
Step 10: 2-Phytyl-1,4-naphthoquinone <=> Demethylphylloquinol. 2-Phytyl-1,4-naphthoquinone + NADPH + H+ <=> Demethylphylloquinol + NADP+ (R11061, EC 1.6.5.12). Catalysed by demethylphylloquinone reductase: 121779817, 121782608.
Step 11: Demethylphylloquinol <=> Phylloquinol. Demethylphylloquinol + S-Adenosyl-L-methionine <=> Phylloquinol + S-Adenosyl-L-homocysteine (R04994, EC 2.1.1.329). Catalysed by demethylphylloquinol methyltransferase: 121753652, 121759440, 121768441, 121772259.

Riboflavin biosynthesis, plants and bacteria, GTP => riboflavin/FMN/FAD (module M00125, complete in this genome):
Step 1: GTP <=> 2,5-Diamino-6-(5-phospho-D-ribosylamino)pyrimidin-4(3H)-one. GTP + 4 H2O <=> Formate + 2,5-Diamino-6-(5-phospho-D-ribosylamino)pyrimidin-4(3H)-one + 2 Orthophosphate (R00425, EC 3.5.4.25). Catalysed by 3,4-dihydroxy 2-butanone 4-phosphate synthase / GTP cyclohydrolase II: 121742244, 121742529, GCH (121755899), 121757195, 121805684, 121806714.
Step 2: 2,5-Diamino-6-(5-phospho-D-ribosylamino)pyrimidin-4(3H)-one <=> 5-Amino-6-(5'-phosphoribosylamino)uracil. 2,5-Diamino-6-(5-phospho-D-ribosylamino)pyrimidin-4(3H)-one + H2O <=> 5-Amino-6-(5'-phosphoribosylamino)uracil + Ammonia (R03459, EC 3.5.4.26). Catalysed by diaminohydroxyphosphoribosylaminopyrimidine deaminase / 5-amino-6-(5-phosphoribosylamino)uracil reductase: 121750374, 121750553, 121780385, 121783014, 121792488.
Step 3: 5-Amino-6-(5'-phosphoribosylamino)uracil <=> 5-Amino-6-(5'-phospho-D-ribitylamino)uracil. 5-Amino-6-(5'-phospho-D-ribitylamino)uracil + NADP+ <=> 5-Amino-6-(5'-phosphoribosylamino)uracil + NADPH + H+ (R03458, EC 1.1.1.193). Catalysed by diaminohydroxyphosphoribosylaminopyrimidine deaminase / 5-amino-6-(5-phosphoribosylamino)uracil reductase: 121750374, 121750553, 121780385, 121783014, 121792488.
Step 4: 5-Amino-6-(5'-phospho-D-ribitylamino)uracil <=> 5-Amino-6-(1-D-ribitylamino)uracil. 5-Amino-6-(5'-phospho-D-ribitylamino)uracil + H2O <=> 5-Amino-6-(1-D-ribitylamino)uracil + Orthophosphate (R07280, EC 3.1.3.104). Catalysed by FMN hydrolase / 5-amino-6-(5-phospho-D-ribitylamino)uracil phosphatase: 121779771, 121780961; 5-amino-6-(5-phospho-D-ribitylamino)uracil phosphatase: 121779796, 121782536, 121785016.
Step 5: New starting compound: D-Ribulose 5-phosphate <=> L-3,4-Dihydroxybutan-2-one 4-phosphate. D-Ribulose 5-phosphate <=> L-3,4-Dihydroxybutan-2-one 4-phosphate + Formate (R07281, EC 4.1.99.12). Catalysed by 3,4-dihydroxy 2-butanone 4-phosphate synthase / GTP cyclohydrolase II: 121742244, 121742529, GCH, 121757195, 121805684, 121806714.
Step 6: 5-Amino-6-(1-D-ribitylamino)uracil + L-3,4-Dihydroxybutan-2-one 4-phosphate <=> 6,7-Dimethyl-8-(D-ribityl)lumazine. 5-Amino-6-(1-D-ribitylamino)uracil + L-3,4-Dihydroxybutan-2-one 4-phosphate <=> 6,7-Dimethyl-8-(D-ribityl)lumazine + 2 H2O + Orthophosphate (R04457, EC 2.5.1.78). Catalysed by 6,7-dimethyl-8-ribityllumazine synthase: 121756306, 121759513, 121803157, 121808363.
Step 7: 6,7-Dimethyl-8-(D-ribityl)lumazine <=> Riboflavin. 2 6,7-Dimethyl-8-(D-ribityl)lumazine <=> Riboflavin + 5-Amino-6-(1-D-ribitylamino)uracil (R00066, EC 2.5.1.9). Catalysed by riboflavin synthase: 121762260, 121783948, 121786228.
Step 8: Riboflavin <=> FMN. ATP + Riboflavin <=> ADP + FMN (R00549, EC 2.7.1.26). Catalysed by riboflavin kinase / FMN hydrolase: 121742097, 121743470, 121745426, 121811180.
Step 9: FMN <=> FAD. ATP + FMN <=> Diphosphate + FAD (R00161, EC 2.7.7.2). Catalysed by FAD synthetase: 121802347, 121806403.

Leucine degradation, leucine => acetoacetate + acetyl-CoA (module M00036, complete in this genome):
Step 1: L-Leucine <=> 4-Methyl-2-oxopentanoate. L-Leucine + 2-Oxoglutarate <=> 4-Methyl-2-oxopentanoate + L-Glutamate (R01090, EC 2.6.1.42). Catalysed by branched-chain amino acid aminotransferase: 121759989, 121762694, 121765848, 121765850, 121774995, 121775737.
Step 2: 4-Methyl-2-oxopentanoate + Enzyme N6-(lipoyl)lysine => [Dihydrolipoyllysine-residue (2-methylpropanoyl)transferase] S-(3-methylbutanoyl)dihydrolipoyllysine. 4-Methyl-2-oxopentanoate + Thiamin diphosphate <=> 3-Methyl-1-hydroxybutyl-ThPP + CO2 (R07601, EC 1.2.4.4). Catalysed by 2-oxoisovalerate dehydrogenase E1 component subunit alpha: 121768750, 121772383, 121778616, 121783020, 121785939, 121810693; 2-oxoisovalerate dehydrogenase E1 component subunit beta: 121767141. Then: 3-Methyl-1-hydroxybutyl-ThPP + Enzyme N6-(lipoyl)lysine <=> [Dihydrolipoyllysine-residue (2-methylpropanoyl)transferase] S-(3-methylbutanoyl)dihydrolipoyllysine + Thiamin diphosphate (R07602, EC 1.2.4.4). Catalysed by 2-oxoisovalerate dehydrogenase E1 component subunit alpha: 121768750, 121772383, 121778616, 121783020, 121785939, 121810693; 2-oxoisovalerate dehydrogenase E1 component subunit beta: 121767141.
Step 3: [Dihydrolipoyllysine-residue (2-methylpropanoyl)transferase] S-(3-methylbutanoyl)dihydrolipoyllysine <=> 3-Methylbutanoyl-CoA + Enzyme N6-(dihydrolipoyl)lysine. 3-Methylbutanoyl-CoA + Enzyme N6-(dihydrolipoyl)lysine <=> CoA + [Dihydrolipoyllysine-residue (2-methylpropanoyl)transferase] S-(3-methylbutanoyl)dihydrolipoyllysine (R04097, EC 2.3.1.168). Catalysed by 2-oxoisovalerate dehydrogenase E2 component (dihydrolipoyl transacylase): 121759317, 121807917.
Step 4: Enzyme N6-(dihydrolipoyl)lysine <=> Enzyme N6-(lipoyl)lysine. Enzyme N6-(dihydrolipoyl)lysine + NAD+ <=> Enzyme N6-(lipoyl)lysine + NADH + H+ (R07618, EC 1.8.1.4). Catalysed by dihydrolipoyl dehydrogenase: 121749036, 121767638, 121768138, 121771820, 121771955, 121792318, 121796082, 121799806, 121801228, 121801853, 121807320.
Step 5: From the product of step 3: 3-Methylbutanoyl-CoA <=> 3-Methylcrotonyl-CoA. 3-Methylbutanoyl-CoA + FAD <=> 3-Methylcrotonyl-CoA + FADH2 (R04095, EC 1.3.8.4, 1.3.8.7). Catalysed by acyl-CoA dehydrogenase: 121768568, 121772570; isovaleryl-CoA dehydrogenase: 121811170.
Step 6: 3-Methylcrotonyl-CoA <=> 3-Methylglutaconyl-CoA. ATP + 3-Methylcrotonyl-CoA + HCO3- <=> ADP + Orthophosphate + 3-Methylglutaconyl-CoA (R04138, EC 6.4.1.4). Catalysed by 3-methylcrotonyl-CoA carboxylase alpha subunit: MCCA (121792956); 3-methylcrotonyl-CoA carboxylase beta subunit: 121753897, 121757366.
Step 7: 3-Methylglutaconyl-CoA <=> (S)-3-Hydroxy-3-methylglutaryl-CoA. (S)-3-Hydroxy-3-methylglutaryl-CoA <=> 3-Methylglutaconyl-CoA + H2O (R02085, EC 4.2.1.18). Catalysed by methylglutaconyl-CoA hydratase: 121766779, 121801554.
Step 8: (S)-3-Hydroxy-3-methylglutaryl-CoA <=> Acetoacetate. (S)-3-Hydroxy-3-methylglutaryl-CoA <=> Acetyl-CoA + Acetoacetate (R01360, EC 4.1.3.4). Catalysed by hydroxymethylglutaryl-CoA lyase: 121748020, 121751874, 121805538, 121806370.

Methionine biosynthesis, aspartate => homoserine => methionine (module M00017, complete in this genome):
Step 1: L-Aspartate <=> 4-Phospho-L-aspartate. ATP + L-Aspartate <=> ADP + 4-Phospho-L-aspartate (R00480, EC 2.7.2.4). Catalysed by aspartate kinase: 121749021, 121750888, 121780850, 121794556, 121798427; bifunctional aspartokinase / homoserine dehydrogenase 1: 121779889, 121781858, 121782254, 121806498.
Step 2: 4-Phospho-L-aspartate <=> L-Aspartate 4-semialdehyde. L-Aspartate 4-semialdehyde + Orthophosphate + NADP+ <=> 4-Phospho-L-aspartate + NADPH + H+ (R02291, EC 1.2.1.11). Catalysed by aspartate-semialdehyde dehydrogenase: 121755533, 121759757, 121769342, 121772422.
Step 3: L-Aspartate 4-semialdehyde <=> L-Homoserine. L-Homoserine + NAD+ <=> L-Aspartate 4-semialdehyde + NADH + H+ (R01773, EC 1.1.1.3). Catalysed by bifunctional aspartokinase / homoserine dehydrogenase 1: 121779889, 121781858, 121782254, 121806498. Alternatively: L-Homoserine + NADP+ <=> L-Aspartate 4-semialdehyde + NADPH + H+ (R01775, EC 1.1.1.3). Catalysed by bifunctional aspartokinase / homoserine dehydrogenase 1: 121779889, 121781858, 121782254, 121806498.
Step 4: L-Homoserine <=> O-Succinyl-L-homoserine. Reaction R01777. No gene is listed for this step.
Step 5: O-Succinyl-L-homoserine <=> L-Cystathionine. O-Succinyl-L-homoserine + L-Cysteine <=> L-Cystathionine + Succinate (R03260, EC 2.5.1.48). Catalysed by cystathionine gamma-synthase: 121769486, 121769894.
Step 6: From the product of step 3: L-Homoserine <=> O-Phospho-L-homoserine. ATP + L-Homoserine <=> ADP + O-Phospho-L-homoserine (R01771, EC 2.7.1.39). Catalysed by homoserine kinase: 121750529, 121805236, 121809753.
Step 7: O-Phospho-L-homoserine <=> L-Cystathionine. O-Phospho-L-homoserine + L-Cysteine <=> L-Cystathionine + Orthophosphate (R13363, EC 2.5.1.160). Catalysed by plant cystathionine gamma-synthase: 121769486, 121769894.
Step 8: L-Cystathionine <=> L-Homocysteine. L-Cystathionine + H2O <=> L-Homocysteine + Ammonia + Pyruvate (R01286, EC 4.4.1.13). Catalysed by cysteine-S-conjugate beta-lyase: 121749250, 121768521, 121771846.
Step 9: L-Homocysteine <=> L-Methionine. 5-Methyltetrahydropteroyltri-L-glutamate + L-Homocysteine <=> Tetrahydropteroyltri-L-glutamate + L-Methionine (R04405, EC 2.1.1.14). Catalysed by 5-methyltetrahydropteroyltriglutamate--homocysteine methyltransferase: 121741102, 121748316, 121748975, 121761268, 121765382, 121765396, 121785906, 121786987, 121787142.

C5 isoprenoid biosynthesis, non-mevalonate pathway (module M00096, complete in this genome):
Step 1: D-Glyceraldehyde 3-phosphate + Pyruvate <=> 1-Deoxy-D-xylulose 5-phosphate. Pyruvate + D-Glyceraldehyde 3-phosphate <=> 1-Deoxy-D-xylulose 5-phosphate + CO2 (R05636, EC 2.2.1.7). Catalysed by 1-deoxy-D-xylulose-5-phosphate synthase: 121742072, 121743191, 121766519, 121770364, 121772703, 121783419, 121789733, 121795765, 121799424, 121808315.
Step 2: 1-Deoxy-D-xylulose 5-phosphate <=> 2-C-Methyl-D-erythritol 4-phosphate. 2-C-Methyl-D-erythritol 4-phosphate + NADP+ <=> 1-Deoxy-D-xylulose 5-phosphate + NADPH + H+ (R05688, EC 1.1.1.267). Catalysed by 1-deoxy-D-xylulose-5-phosphate reductoisomerase: 121746704, 121762143, 121765821, 121787431.
Step 3: 2-C-Methyl-D-erythritol 4-phosphate <=> 4-(Cytidine 5'-diphospho)-2-C-methyl-D-erythritol. 2-C-Methyl-D-erythritol 4-phosphate + CTP <=> 4-(Cytidine 5'-diphospho)-2-C-methyl-D-erythritol + Diphosphate (R05633, EC 2.7.7.60). Catalysed by 2-C-methyl-D-erythritol 4-phosphate cytidylyltransferase: 121805771, 121808317.
Step 4: 4-(Cytidine 5'-diphospho)-2-C-methyl-D-erythritol <=> 2-Phospho-4-(cytidine 5'-diphospho)-2-C-methyl-D-erythritol. 4-(Cytidine 5'-diphospho)-2-C-methyl-D-erythritol + ATP <=> 2-Phospho-4-(cytidine 5'-diphospho)-2-C-methyl-D-erythritol + ADP (R05634, EC 2.7.1.148). Catalysed by 4-diphosphocytidyl-2-C-methyl-D-erythritol kinase: 121748016, 121751905.
Step 5: 2-Phospho-4-(cytidine 5'-diphospho)-2-C-methyl-D-erythritol <=> 2-C-Methyl-D-erythritol 2,4-cyclodiphosphate. 2-Phospho-4-(cytidine 5'-diphospho)-2-C-methyl-D-erythritol <=> 2-C-Methyl-D-erythritol 2,4-cyclodiphosphate + CMP (R05637, EC 4.6.1.12). Catalysed by 2-C-methyl-D-erythritol 2,4-cyclodiphosphate synthase: 121756233, 121756234, 121756541, 121759199.
Step 6: 2-C-Methyl-D-erythritol 2,4-cyclodiphosphate <=> 1-Hydroxy-2-methyl-2-butenyl 4-diphosphate. 2-C-Methyl-D-erythritol 2,4-cyclodiphosphate + 2 Reduced ferredoxin <=> 1-Hydroxy-2-methyl-2-butenyl 4-diphosphate + H2O + 2 Oxidized ferredoxin (R08689, EC 1.17.7.1). Catalysed by (E)-4-hydroxy-3-methylbut-2-enyl-diphosphate synthase: 121742365, 121745216. Alternatively: 1-Hydroxy-2-methyl-2-butenyl 4-diphosphate + H2O + Oxidized flavodoxin <=> 2-C-Methyl-D-erythritol 2,4-cyclodiphosphate + Reduced flavodoxin (R10859, EC 1.17.7.3). Catalysed by (E)-4-hydroxy-3-methylbut-2-enyl-diphosphate synthase: 121742365, 121745216.
Step 7: 1-Hydroxy-2-methyl-2-butenyl 4-diphosphate <=> Isopentenyl diphosphate. 1-Hydroxy-2-methyl-2-butenyl 4-diphosphate + 2 Reduced ferredoxin + 2 H+ <=> Isopentenyl diphosphate + 2 Oxidized ferredoxin + H2O (R05884, EC 1.17.7.4). Catalysed by 4-hydroxy-3-methylbut-2-en-1-yl diphosphate reductase: 121748224, 121749809, 121752087, 121752362, 121753196, 121756976, 121806538.
Step 8: Isopentenyl diphosphate <=> Dimethylallyl diphosphate (R01123, EC 5.3.3.2). Catalysed by isopentenyl-diphosphate Delta-isomerase: 121745230, 121760059, 121765734.

Lysine biosynthesis, DAP aminotransferase pathway, aspartate => lysine (module M00527, complete in this genome):
Step 1: L-Aspartate <=> 4-Phospho-L-aspartate. Reaction R00480 (121749021, 121750888, 121780850, 121794556, 121798427, 121779889, 121781858, 121782254, 121806498), as in step 1 of module M00017.
